Organism: Homo sapiens
Category: Metabolite Pathway / Metabolic

Description:
A triglyceride (TG, triacylglycerol, TAG, or triacylglyceride) is an ester derived from glycerol and three fatty acids. Triglycerides are the main constituents of body fat in humans and other animals, as well as vegetable fat. They are also present in the blood to enable the bidirectional transference of adipose fat and blood glucose from the liver, and are a major component of human skin oils. (Wikipedia) De novo biosynthesis of triglycerides is also known as the phosphatidic acid pathway, and it is mainly associated with the liver and adipose tissue. All membrane-localized enzymes are coloured dark green in the image. First, dihydroxyacetone phosphate (or glycerone phosphate) from glycolysis is used by the cytosolic enzyme glycerol-3-phosphate dehydrogenase [NAD(+)] to synthesize sn-glycerol 3-phosphate. Second, the mitochondrial outer membrane enzyme glycerol-3-phosphate acyltransferase esterifies an acyl-group to the sn-1 position of sn-glycerol 3-phosphate to form 1-acyl-sn-glycerol 3-phosphate (lysophosphatidic acid or LPA). The next three steps are localized to the endoplasmic reticulum membrane. The enzyme 1-acyl-sn-glycerol-3-phosphate acyltransferase converts LPA into phosphatidic acid (1,2-diacyl-sn-glycerol 3-phosphate) by esterifying an acyl-group to the sn-2 position of the glycerol backbone. Next, magnesium-dependent phosphatidate phosphatase catalyzes the conversion of phosphatidic acid into diacylglycerol. Last, the enzyme diacylglycerol O-acyltransferase synthesizes triacylglycerol from diacylglycerol and a fatty acyl-CoA.

Steps:
1. NADH + Dihydroxyacetone phosphate + Hydrogen Ion => NAD + Glycerol 3-phosphate; enzyme: Glycerol-3-phosphate dehydrogenase [NAD(+)], cytoplasmic (GPD1)
2. Heneicosanoyl-CoA + Glycerol 3-phosphate => Coenzyme A + LPA(21:0/0:0); enzyme: Glycerol-3-phosphate acyltransferase 1, mitochondrial (GPAM)
3. Heptadecanoyl-CoA + LPA(21:0/0:0) => Coenzyme A + PA(21:0/17:0); enzyme: 1-acyl-sn-glycerol-3-phosphate acyltransferase alpha (AGPAT1)
4. PA(21:0/17:0) + Water => DG(21:0/17:0/0:0) + Phosphate; enzyme: Phosphatidate phosphatase LPIN1 (LPIN1)
5. DG(21:0/17:0/0:0) + Isoheneicosanoyl-CoA => Coenzyme A + TG(21:0/17:0/i-21:0); enzyme: Diacylglycerol O-acyltransferase 1 (DGAT1)

Linked pathways:
Glycolysis via Dihydroxyacetone phosphate

Proteins:
Glycerol-3-phosphate acyltransferase 1, mitochondrial (GPAM, Q9HCL2); Glycerol-3-phosphate dehydrogenase [NAD(+)], cytoplasmic (GPD1, P21695); 1-acyl-sn-glycerol-3-phosphate acyltransferase alpha (AGPAT1, Q99943); Diacylglycerol O-acyltransferase 1 (DGAT1, O75907); Phosphatidate phosphatase LPIN1 (LPIN1, Q14693)

Metabolites:
Coenzyme A; DG(21:0/17:0/0:0); Dihydroxyacetone phosphate; Glycerol 3-phosphate; Heneicosanoyl-CoA; Heptadecanoyl-CoA; Hydrogen Ion; Isoheneicosanoyl-CoA; LPA(21:0/0:0); NAD; NADH; PA(21:0/17:0); Phosphate; TG(21:0/17:0/i-21:0); Water

References:
PMID 18238778, PMID 21873652, PMID 16214399, PMID 8944226, PMID 24549054, PMID 7772607, PMID 14702039, PMID 17974005

Pathway: De Novo Triacylglycerol Biosynthesis TG(21:0/17:0/i-21:0) (SMP0035413, PW036315)